One subsystem of ST32125_grampos_2022gapclosed (jeremymchacon/comets_protocols), a genome-scale metabolic model of an organism or community that the file does not name: 40 reactions and 48 genes.
The model file names no subsystems; reactions are grouped by the subsystem or pathway that their identifiers have in BiGG, VMH, KEGG or MetaCyc, so a group may be only a fragment of its pathway.

reaction | equation | compartment | EC | gene rule | PMID
Arsenate reductase | Arsenate + 2 Reduced glutathione -> Arsenite + Oxidized glutathione + H2O | cytosol | 1.20.4.1 | ST2767728890 | -
Chloride transport out via proton antiport (2:1) (periplasm) | H+ [cytosol] + 2 Chloride [periplasm] -> 2 Chloride [cytosol] + H+ [periplasm] | several | - | ST2767726765 | -
Cuprous Oxidase (Cu+1) | 4 Cu+ + 4 H+ + O2 -> 4 Cu2+ + 2 H2O | periplasm | 1.16.3 | ST2767724881 | -
FMNH2-dependent monooxygenase | Reduced FMN + Isethionic acid + O2 -> FMN + Glycolaldehyde + H+ + H2O + Sulfite | cytosol | 1.14.14.5 | ST2767730805 | -
FMNH2-dependent monooxygenase (methanesulfonate) | Reduced FMN + Methanesulfonate + O2 -> Formaldehyde + FMN + H+ + H2O + Sulfite | cytosol | 1.14.14.5 | ST2767730805 | -
FMNH2-dependent monooxygenase (ethanesulfonate) | Ethanesulfonate + Reduced FMN + O2 -> Acetaldehyde + FMN + H+ + H2O + Sulfite | cytosol | - | ST2767730805 | -
FMNH2-dependent monooxygenase (butanesulfonate) | Butanesulfonate + Reduced FMN + O2 -> Butanal + FMN + H+ + H2O + Sulfite | cytosol | 1.14.14.5 | ST2767730805 | -
FMNH2-dependent monooxygenase (sulfoacetate) | Reduced FMN + O2 + Sulfoacetate -> FMN + Glyoxylate + H+ + H2O + Sulfite | cytosol | - | ST2767730805 | -
Iron (II) transport via ABC system (periplasm) | ATP [cytosol] + H2O [cytosol] + Fe2+ [periplasm] -> ADP [cytosol] + Fe2+ [cytosol] + H+ [cytosol] + Phosphate [cytosol] | several | - | G_ST2767725215 or ST2767729497 | -
Fe-enterobactin transport via ABC system (periplasm) | ATP [cytosol] + H2O [cytosol] + Fe-enterobactin [periplasm] -> ADP [cytosol] + Fe-enterobactin [cytosol] + H+ [cytosol] + Phosphate [cytosol] | several | 3.6.3.34 | G_ST2767729390 or (G_ST2767729388 and ST2767729389 and ST2767729390) | -
Fe-enterobactin reduction (Fe(III)-unloading) | 2 Fe-enterobactin + Reduced riboflavin -> 2 Enterochelin + 2 Fe2+ + 2 H+ + Riboflavin | cytosol | - | - | -
Enterochelin transport (secretion periplasm) | Enterochelin [periplasm] + H+ [periplasm] -> H+ [cytosol] + Enterochelin [extracellular space] | several | - | ST2767727437 | -
Ferroxidase | 4 Fe2+ + 4 H+ + O2 -> 4 Fe3+ + 2 H2O | periplasm | 1.16.3.1 | ST2767724881 | -
Iron (III) transport via ABC system (periplasm to cytoplasm) | ATP [cytosol] + H2O [cytosol] + Fe3+ [periplasm] -> ADP [cytosol] + Fe3+ [cytosol] + H+ [cytosol] + Phosphate [cytosol] | several | 3.6.3.30 | G_ST2767729769 or (G_ST2767728169 and ST2767729769) | -
Magnesium (Mg+2) ABC transporter (ubtake, periplasm) | ATP [cytosol] + H2O [cytosol] + Magnesium [periplasm] -> ADP [cytosol] + H+ [cytosol] + Magnesium [cytosol] + Phosphate [cytosol] | several | 3.6.3.2 | G_ST2767725944 or ST2767730399 | -
Molybdate transport via ABC system (periplasm) | ATP [cytosol] + H2O [cytosol] + Molybdate [periplasm] -> ADP [cytosol] + H+ [cytosol] + Molybdate [cytosol] + Phosphate [cytosol] | several | 3.6.3.29 | G_ST2767729769 or ST2767729870 or (G_ST2767729767 and ST2767729769) | -
Sodium proton antiporter (H:NA is 2) (periplasm) | Sodium [cytosol] + 2 H+ [periplasm] -> 2 H+ [cytosol] + Sodium [periplasm] | several | - | ST2767726826 | -
Sodium transport out via proton antiport (cytoplasm to periplasm) | Sodium [cytosol] + H+ [periplasm] -> H+ [cytosol] + Sodium [periplasm] | several | - | G_ST2767724421 or ST2767728825 | -
Ammonia reversible transport (periplasm) | Ammonium [periplasm] <-> Ammonium [cytosol] | several | - | none (spontaneous) | -
O2 transport via diffusion (periplasm) | O2 [periplasm] <-> O2 [cytosol] | several | - | none (spontaneous) | -
Phosphate reversible transport via symport (periplasm) | H+ [periplasm] + Phosphate [periplasm] <-> H+ [cytosol] + Phosphate [cytosol] | several | - | ST2767727442 | -
Phosphate transport via ABC system (uptake, periplasm) | ATP [cytosol] + H2O [cytosol] + Phosphate [periplasm] -> ADP [cytosol] + H+ [cytosol] + 2 Phosphate [cytosol] | several | 3.6.3.27 | (G_ST2767727437 and ST2767727439) or (G_ST2767727437 and ST2767727438 and ST2767727439) | -
Salmochelin S4 Fe III transport via ABC system periplasm | ATP [cytosol] + H2O [cytosol] + Salmochelin-S4-Fe-III [periplasm] -> ADP [cytosol] + H+ [cytosol] + Phosphate [cytosol] + Salmochelin-S4-Fe-III [cytosol] | several | - | G_ST2767729390 or (G_ST2767726118 and ST2767729389) or (G_ST2767729388 and ST2767729389 and ST2767729390) | -
Salmochelin S4 Fe III reduction Fe III unloading | Reduced riboflavin + 2 Salmochelin-S4-Fe-III -> 2 Fe2+ + 2 H+ + Riboflavin + 2 Salmochelin-S4 | cytosol | - | - | -
Salmochelin S4 transport secretion periplasm | H+ [periplasm] + Salmochelin-S4 [periplasm] -> H+ [cytosol] + Salmochelin-S4 [extracellular space] | several | - | - | -
Sulfate transport via ABC system (periplasm) | ATP [cytosol] + H2O [cytosol] + Sulfate [periplasm] -> ADP [cytosol] + H+ [cytosol] + Phosphate [cytosol] + Sulfate [cytosol] | several | 3.6.3.25 | G_ST2767729769 or ST2767729870 or (G_ST2767729767 and ST2767729769) | -
Thiosulfate transport via ABC system (periplasm) | ATP [cytosol] + H2O [cytosol] + Thiosulfate [periplasm] -> ADP [cytosol] + H+ [cytosol] + Phosphate [cytosol] + Thiosulfate [cytosol] | several | 3.6.3.25 | G_ST2767729769 or (G_ST2767729767 and ST2767729769) | -
Cadmium (Cd+2) transport out via proton antiport (periplasm) | Cadmium [cytosol] + H+ [periplasm] -> H+ [cytosol] + Cadmium [periplasm] | several | - | ST2767724240 | -
Cadmium (+2) transport in via permease (no H+) | Cadmium [periplasm] -> Cadmium [cytosol] | several | - | - | -
Cobalt II transport via ABC system periplasm I | ATP [cytosol] + H2O [cytosol] + Co2+ [periplasm] -> ADP [cytosol] + Co2+ [cytosol] + H+ [cytosol] + Phosphate [cytosol] | several | - | ST2767724269 | -
Cobalt (Co+2) transport out via proton antiport (periplasm) | Co2+ [cytosol] + H+ [periplasm] -> H+ [cytosol] + Co2+ [periplasm] | several | - | ST2767724240 | -
Potassium ABC transporter (periplasm) | ATP [cytosol] + H2O [cytosol] + Potassium [periplasm] -> ADP [cytosol] + H+ [cytosol] + Potassium [cytosol] + Phosphate [cytosol] | several | 3.6.3.12 | G_ST2767724130 or ST2767726858 | -
Potassium transport out via proton antiport (periplasm) | Potassium [cytosol] + H+ [periplasm] -> H+ [cytosol] + Potassium [periplasm] | several | - | G_ST2767726868 or ST2767728825 | -
Potassium transport in via proton symport (periplasm) | H+ [periplasm] + Potassium [periplasm] -> H+ [cytosol] + Potassium [cytosol] | several | - | G_ST2767724123 or ST2767725083 or ST2767725921 or ST2767732045 | -
Manganese (Mn+2) transport out via proton antiport (periplasm) | Mn2+ [cytosol] + H+ [periplasm] -> H+ [cytosol] + Mn2+ [periplasm] | several | - | ST2767724240 | -
Manganese Mn2 transport via ABC system periplasm | ATP [cytosol] + H2O [cytosol] + Mn2+ [periplasm] -> ADP [cytosol] + H+ [cytosol] + Mn2+ [cytosol] + Phosphate [cytosol] | several | 3.6.3.35 | G_ST2767726531 or ST2767728588 or (G_ST2767728587 and ST2767729049) | -
Nickle (Ni+2) transport out via proton antiport (periplasm) | Nickel [cytosol] + H+ [periplasm] -> H+ [cytosol] + Nickel [periplasm] | several | - | ST2767724240 | -
Nickel transport via ABC system (uptake, periplasm) | ATP [cytosol] + H2O [cytosol] + Nickel [periplasm] -> ADP [cytosol] + H+ [cytosol] + Nickel [cytosol] + Phosphate [cytosol] | several | 3.6.3.24 | G_ST2767724269 or ST2767730399 or ST2767731218 or (G_ST2767726001 and ST2767728580) or (G_ST2767727844 and ST2767727845 and ST2767727846) | -
Zinc (Zn+2) transport out via proton antiport (periplasm) | Zinc [cytosol] + H+ [periplasm] -> H+ [cytosol] + Zinc [periplasm] | several | - | ST2767724240 | -
Zinc (Zn+2) transport via ABC system (periplasm) | ATP [cytosol] + H2O [cytosol] + Zinc [periplasm] -> ADP [cytosol] + H+ [cytosol] + Phosphate [cytosol] + Zinc [cytosol] | several | 3.6.3.5 | G_ST2767723374 or ST2767728588 or ST2767731951 or (G_ST2767728587 and ST2767729049) | -

Genes: ST2767728890, ST2767724240, ST2767726765, ST2767724269, ST2767724881, ST2767730805, G_ST2767725215, ST2767729497, G_ST2767729769, G_ST2767728169, ST2767729769, G_ST2767729390, G_ST2767729388, ST2767729389, ST2767729390, ST2767727437, G_ST2767724130, ST2767726858, G_ST2767724123, ST2767725083, ST2767725921, ST2767732045, G_ST2767726868, ST2767728825, G_ST2767725944, ST2767730399, G_ST2767726531, ST2767728588, G_ST2767728587, ST2767729049, ST2767729870, G_ST2767729767, ST2767726826, G_ST2767724421, G_ST2767724269, ST2767731218, G_ST2767726001, ST2767728580, G_ST2767727844, ST2767727845, ST2767727846, ST2767727442, G_ST2767727437, ST2767727439, ST2767727438, G_ST2767726118, G_ST2767723374, ST2767731951

Subsystem: Inorganic Ion Transport and Metabolism